KBase model GCF_000014505.1: Glyoxylate and dicarboxylate metabolism
Organism: Pediococcus pentosaceus ATCC 25745
5 reactions and 3 genes.
The model file names no subsystems; reactions are grouped by the subsystem or pathway that their identifiers have in BiGG, VMH, KEGG or MetaCyc, so a group may be only a fragment of its pathway.

1. (R)-Glycerate:NAD+ oxidoreductase, EC 1.1.1.60
   NAD + Glycerate <=> NADH + H+ + Tartronate semialdehyde  (cytosol)
   Genes: PEPE_RS01760

2. (R)-Glycerate:NADP+ oxidoreductase, EC 1.1.1.60
   NADP + Glycerate <=> NADPH + H+ + Tartronate semialdehyde  (cytosol)
   Genes: PEPE_RS01760

3. hydrogen-peroxide:hydrogen-peroxide oxidoreductase, EC 1.11.1.21, 1.11.1.6
   2 H2O2 => 2 H2O + O2  (cytosol)
   Genes: PEPE_RS08690

4. 2-Phosphoglycolate phosphohydrolase, EC 3.1.3.18
   H2O + 2-Phosphoglycolate => Phosphate + Glycolate  (cytosol)
   Genes: PEPE_RS07690

5. hydroxypyruvate carboxy-lyase (glycolaldehyde-forming), EC 4.1.1.40
   CO2 + Glycolaldehyde => H+ + Hydroxypyruvate  (cytosol)

Genes: PEPE_RS01760, PEPE_RS08690, PEPE_RS07690